Biotin metabolism in Agrobacterium tumefaciens str Cherry 2E 2 2
Subsystem of AGORA2 Agrobacterium tumefaciens str Cherry 2E 2 2, a genome-scale metabolic model of Agrobacterium tumefaciens str Cherry 2E 2 2, version 2.01. It holds 7 reactions and 9 genes.

1. 8-amino-7-oxononanoate synthase, EC 2.3.1.47
   L-alanine + H+ + Pimeloyl-CoA ⇌ 8-Amino-7-oxononanoate + CO2 + CoA  (cytosol)

2. adenosylmethionine-8-amino-7-oxononanoate transaminase, EC 2.6.1.62
   8-Amino-7-oxononanoate + S-Adenosyl-L-methionine ⇌ S-Adenosyl-4-methylthio-2-oxobutanoate + 7,8-Diaminononanoate  (cytosol)
   Genes: 1281779.3.2679.peg or 1281779.3.4907.peg

3. dethiobiotin synthase, EC 6.3.3.3
   ATP + CO2 + 7,8-Diaminononanoate → ADP + Dethiobiotin + 3 H+ + phosphate  (cytosol)
   Genes: 1281779.3.2678.peg

4. Biotin synthase, EC 2.8.1.6
   S-Adenosyl-L-methionine + Dethiobiotin + Sulfur → Biotin + 5-Deoxyadenosine + H+ + L-methionine  (cytosol)
   Genes: 1281779.3.2676.peg

5. Biotin sulfoxide reductase, EC 1.-.-.-
   d-biotin d-sulfoxide + H+ + NADH → Biotin + H2O + NAD+  (cytosol)
   Genes: H009_RS11730

6. Biotin sulfoxide reductase, EC 1.-.-.-
   d-biotin d-sulfoxide + H+ + NADPH → Biotin + H2O + NADP+  (cytosol)
   Genes: H009_RS11730

7. biotin-carboxyl-carrier-protein:carbon-dioxide ligase (ADP-forming)
   Holocarboxylase (biotin covalent bound to Lys residue of apoC) + ATP + Bicarbonate → ADP + Carboxybiotin-carboxyl-carrier protein + H+ + phosphate  (cytosol)
   Genes: (H009_RS01525 or H009_RS10025) and (H009_RS10030 or H009_RS01530) and unknown genes